Aromatic Compound degradation in an organism or community that the file does not name
Subsystem of SRR9275062.asm1 (Gibbons-Lab/2021_microbiome_course_data), a genome-scale metabolic model of an organism or community that the file does not name. It holds 7 reactions and 6 genes.
The model file names no subsystems; reactions are grouped by the subsystem or pathway that their identifiers have in BiGG, VMH, KEGG or MetaCyc, so a group may be only a fragment of its pathway.

reaction | equation | compartment | EC | gene rule | PMID
Benzaldehyde dehydrogenase | Benzaldehyde + H2O + Nicotinamide adenine dinucleotide <-> Benzoate + 2 H+ + Nicotinamide adenine dinucleotide - reduced | cytosol | 1.2.1.28, 1.2.1.29 | k141_22_116 | -
Benzylsuccinate synthase | Fumarate + Toluene <-> Benzylsuccinate | cytosol | 4.1.99.11 | k141_67_10 and k141_67_9 | -
Benzylsuccinate CoA-transferase | Benzylsuccinate + Succinyl-CoA <-> Benzylsuccinyl-CoA + Succinate | cytosol | 2.8.3.15 | - | -
Benzylsuccinyl-CoA dehydrogenase | Benzylsuccinyl-CoA + Flavin adenine dinucleotide oxidized <-> Flavin adenine dinucleotide reduced + E-Phenylitaconyl-CoA | cytosol | - | - | -
Phenylitaconyl-CoA hydratase | H2O + E-Phenylitaconyl-CoA <-> (Hydroxymethylphenyl)succinyl-CoA | cytosol | 4.2.1.- | k141_86_159 | -
2-[hydroxy(phenyl)methyl]-succinyl-CoA dehydrogenase | (Hydroxymethylphenyl)succinyl-CoA + Nicotinamide adenine dinucleotide <-> H+ + Nicotinamide adenine dinucleotide - reduced + O-Succinylbenzoyl-CoA | cytosol | - | k141_104_224 and k141_13_70 | -
4-hydroxybenzaldehyde dehydrogenase | 4-Hydroxybenzaldehyde + H2O + Nicotinamide adenine dinucleotide <-> 4-Hydroxybenzoate + 2 H+ + Nicotinamide adenine dinucleotide - reduced | cytosol | 1.2.1.28, 1.2.1.64 | k141_22_116 | -